De Novo Triacylglycerol Biosynthesis TG(21:0/a-13:0/i-13:0) (SMP0035536, PW036438)

Organism: Homo sapiens
Category: Metabolic

Description
A triglyceride (TG, triacylglycerol, TAG, or triacylglyceride) is an ester derived from glycerol and three fatty acids. Triglycerides are the main constituents of body fat in humans and other animals, as well as vegetable fat. They are also present in the blood to enable the bidirectional transference of adipose fat and blood glucose from the liver, and are a major component of human skin oils. (Wikipedia) De novo biosynthesis of triglycerides is also known as the phosphatidic acid pathway, and it is mainly associated with the liver and adipose tissue. All membrane-localized enzymes are coloured dark green in the image. First, dihydroxyacetone phosphate (or glycerone phosphate) from glycolysis is used by the cytosolic enzyme glycerol-3-phosphate dehydrogenase [NAD(+)] to synthesize sn-glycerol 3-phosphate. Second, the mitochondrial outer membrane enzyme glycerol-3-phosphate acyltransferase esterifies an acyl-group to the sn-1 position of sn-glycerol 3-phosphate to form 1-acyl-sn-glycerol 3-phosphate (lysophosphatidic acid or LPA). The next three steps are localized to the endoplasmic reticulum membrane. The enzyme 1-acyl-sn-glycerol-3-phosphate acyltransferase converts LPA into phosphatidic acid (1,2-diacyl-sn-glycerol 3-phosphate) by esterifying an acyl-group to the sn-2 position of the glycerol backbone. Next, magnesium-dependent phosphatidate phosphatase catalyzes the conversion of phosphatidic acid into diacylglycerol. Last, the enzyme diacylglycerol O-acyltransferase synthesizes triacylglycerol from diacylglycerol and a fatty acyl-CoA.

Proteins
Glycerol-3-phosphate acyltransferase 1, mitochondrial (GPAM, Q9HCL2); Glycerol-3-phosphate dehydrogenase [NAD(+)], cytoplasmic (GPD1, P21695); 1-acyl-sn-glycerol-3-phosphate acyltransferase alpha (AGPAT1, Q99943); Diacylglycerol O-acyltransferase 1 (DGAT1, O75907); Phosphatidate phosphatase LPIN1 (LPIN1, Q14693)

Metabolites
Anteisotridecanoyl-CoA; Coenzyme A; DG(21:0/a-13:0/0:0); Dihydroxyacetone phosphate; Glycerol 3-phosphate; Heneicosanoyl-CoA; Hydrogen Ion; Isotridecanoyl-CoA; LPA(21:0/0:0); NAD; NADH; PA(21:0/a-13:0); Phosphate; TG(21:0/a-13:0/i-13:0); Water

Reactions and transport
1. NADH + Dihydroxyacetone phosphate + Hydrogen Ion => NAD + Glycerol 3-phosphate; enzyme: Glycerol-3-phosphate dehydrogenase [NAD(+)], cytoplasmic (GPD1)
2. Heneicosanoyl-CoA + Glycerol 3-phosphate => Coenzyme A + LPA(21:0/0:0); enzyme: Glycerol-3-phosphate acyltransferase 1, mitochondrial (GPAM)
3. Anteisotridecanoyl-CoA + LPA(21:0/0:0) => Coenzyme A + PA(21:0/a-13:0); enzyme: 1-acyl-sn-glycerol-3-phosphate acyltransferase alpha (AGPAT1)
4. Water + PA(21:0/a-13:0) => DG(21:0/a-13:0/0:0) + Phosphate; enzyme: Phosphatidate phosphatase LPIN1 (LPIN1)
5. DG(21:0/a-13:0/0:0) + Isotridecanoyl-CoA => Coenzyme A + TG(21:0/a-13:0/i-13:0); enzyme: Diacylglycerol O-acyltransferase 1 (DGAT1)

Linked pathways
Glycolysis via Dihydroxyacetone phosphate

References
PMID 18238778, PMID 21873652, PMID 16214399, PMID 8944226, PMID 24549054, PMID 7772607, PMID 14702039, PMID 17974005